Aminosugar metabolism in an organism or community that the file does not name
Subsystem of Skeletal Muscle ['T1(81414)'] (ACabbia/tissueModels-distance), a genome-scale metabolic model of an organism or community that the file does not name. It holds 16 reactions and 19 genes.
The model file names no subsystems; reactions are grouped by the subsystem or pathway that their identifiers have in BiGG, VMH, KEGG or MetaCyc, so a group may be only a fragment of its pathway.

1. N-acetylgalactosamine kinase, EC 2.7.1.157, 2.7.1.162
   N-acetyl-D-galactosamine + ATP(4-) => N-acetyl-D-galactosamine 1-phosphate + ADP(3-) + proton  (cytoplasm)

2. N-acetylgalactosamine kinase (ITP)
   N-acetyl-D-galactosamine + ITP(3-) => N-acetyl-D-galactosamine 1-phosphate + proton + IDP(3-)  (cytoplasm)

3. N-acetylglucosamine 2-epimerase, EC 5.1.3.8
   aldehydo-N-acetyl-D-glucosamine <=> aldehydo-N-acetyl-D-mannosamine  (cytoplasm)
   Genes: HGNC:9959

4. N-Acetylneuraminate 9-phosphate pyruvate-lyase (pyruvate-phosphorylating), EC 2.5.1.57
   N-acetyl-D-mannosamine 6-phosphate(2-) + water + phosphoenolpyruvate => N-acetylneuraminic acid 9-phosphate + hydrogenphosphate  (cytoplasm)
   Genes: HGNC:19237

5. N-Acetylneuraminate 9-phosphate phosphohydrolase, EC 3.1.3.29
   N-acetylneuraminic acid 9-phosphate + water => N-acetylneuraminate + hydrogenphosphate  (cytoplasm)
   Genes: HGNC:124 or HGNC:16140 or HGNC:29609

6. CMP sialic acid synthase
   N-acetylneuraminate + CTP(4-) => CMP-N-acetyl-beta-neuraminate(2-) + diphosphate(3-)  (cytoplasm)
   Genes: HGNC:18290

7. CMP sialic acid synthase, nuclear, EC 2.7.7.43
   N-acetylneuraminate + CTP(4-) => CMP-N-acetyl-beta-neuraminate(2-) + diphosphate(3-)  (nucleus)
   Genes: HGNC:18290

8. hexokinase (D-glucosamine:ATP), EC 2.7.1.1, 2.7.1.8
   ATP(4-) + D-glucosamine => ADP(3-) + D-glucosamine 6-phosphate + proton  (cytoplasm)
   Genes: HGNC:23302 or HGNC:4195 or HGNC:4922 or HGNC:4923 or HGNC:4925

9. N-acetylglucosamine-6-phosphate synthase
   acetyl-CoA(4-) + D-glucosamine 6-phosphate => N-acetyl-D-glucosamine 6-phosphate(2-) + coenzyme A(4-) + proton  (cytoplasm)
   Genes: HGNC:19980

10. UDP-N-acetyl-D-glucosamine 2-epimerase Aminosugars metabolism EC:5.1.3.14, EC 3.2.1.183, 5.1.3.7
   water + UDP-N-acetyl-alpha-D-glucosamine(2-) => aldehydo-N-acetyl-D-mannosamine + proton + UDP(3-)  (endoplasmic reticulum)
   Genes: HGNC:23657

11. Glycolysis / Glyconeogenesis EC:2.7.1.1
   D-glucosamine + ITP(3-) => D-glucosamine 6-phosphate + proton + IDP(3-)  (cytoplasm)
   Genes: HGNC:4922 or HGNC:4923 or HGNC:4925

12. Glycolysis / Glyconeogenesis EC:2.7.1.1
   dATP(4-) + D-glucosamine => dADP(3-) + D-glucosamine 6-phosphate + proton  (cytoplasm)
   Genes: HGNC:4922 or HGNC:4923 or HGNC:4925

13. GDP-L-fucose:NADP+ 4-oxidoreductase (3,5-epimerizing) Fructose and mannose metabolism EC:1.1.1.271
   GDP-4-dehydro-6-deoxy-alpha-D-mannose(2-) + proton + NADH(2-) => GDP-L-fucose(2-) + NAD(1-)  (cytoplasm)
   Genes: HGNC:12390

14. EC:3.2.1.14
   2 chitin + water => 3 N,N'-diacetylchitobiose  (extracellular space)
   Genes: HGNC:17432 or HGNC:1936

15. Transport reaction
   N,N'-diacetylchitobiose [extracellular space] => N,N'-diacetylchitobiose [lysosome]

16. beta-N-acetylhexosaminidase Aminosugars metabolism EC:3.2.1.52
   N,N'-diacetylchitobiose + water => 2 aldehydo-N-acetyl-D-glucosamine  (lysosome)
   Genes: HGNC:4878 and HGNC:4879 and HGNC:7056